Alternate Carbon Metabolism in an organism or community that the file does not name
Subsystem of lane121s003972_shovill (franciscozorrilla/soil_auxo), a genome-scale metabolic model of an organism or community that the file does not name. It holds 96 reactions and 85 genes.
The model file names no subsystems; reactions are grouped by the subsystem or pathway that their identifiers have in BiGG, VMH, KEGG or MetaCyc, so a group may be only a fragment of its pathway.

reaction | equation | compartment | EC | gene rule | PMID
2DGLCNRx: 2-dehydro-D-gluconate reductase (NADH) | 2-Dehydro-D-gluconate + H+ + NADH => D-Gluconate + NAD+ | cytosol | - | contig00001_391 | -
GNK: Gluconokinase | ATP + D-Gluconate => 6-Phospho-D-gluconate + ADP + H+ | cytosol | 2.7.1.12 | - | -
2DGLCNRy: 2-dehydro-D-gluconate reductase (NADPH) | 2-Dehydro-D-gluconate + H+ + NADPH => D-Gluconate + NADP+ | cytosol | 1.1.1.215 | contig00001_391 | -
AB6PGH: Arbutin 6-phosphate glucohydrolase | Arbutin 6-phosphate + H2O => D-Glucose 6-phosphate + Hydroquinone | cytosol | 3.2.1.86 | contig00001_782 or contig00001_925 or contig00002_61 or contig00004_237 | -
FRULYSDG: Fructoselysine phosphate deglycase | Fructoselysine Phosphate + H2O <=> D-Glucose 6-phosphate + L-Lysine | cytosol | - | contig00001_166 | -
PGMT: Phosphoglucomutase | D-Glucose 1-phosphate <=> D-Glucose 6-phosphate | cytosol | 5.4.2.2, 5.4.2.5, 5.4.2.8 | contig00004_394 | -
ACACCT: Acetyl-CoA:acetoacetyl-CoA transferase | Acetoacetate + Acetyl-CoA => Acetoacetyl-CoA + Acetate | cytosol | 2.8.3.8, 2.8.3.9 | contig00002_147 | -
ACM6PH: N-acetylmuramate 6-phosphate hydrolase | N-acetylmuramate 6-phosphate + H2O => N-Acetyl-D-glucosamine 6-phosphate + D-Lactate | cytosol | 4.2.1.126 | contig00004_400 | -
AGDC: N-acetylglucosamine-6-phosphate deacetylase | N-Acetyl-D-glucosamine 6-phosphate + H2O => Acetate + D-Glucosamine 6-phosphate | cytosol | 3.5.1.25 | contig00001_424 | -
G6PDA: Glucosamine-6-phosphate deaminase | D-Glucosamine 6-phosphate + H2O => D-Fructose 6-phosphate + Ammonium | cytosol | 3.5.99.6 | contig00001_425 or contig00004_344 | -
F6PP: D-fructose 6-phosphate phosphatase | D-Fructose 6-phosphate + H2O => D-Fructose + Phosphate | cytosol | - | contig00005_225 or contig00005_295 | -
HEX7: Hexokinase (D-fructose:ATP) | ATP + D-Fructose => ADP + D-Fructose 6-phosphate + H+ | cytosol | 2.7.1.1, 2.7.1.4 | contig00004_5 or contig00006_249 | -
M1PD: Mannitol-1-phosphate 5-dehydrogenase | D-Mannitol 1-phosphate + NAD+ <=> D-Fructose 6-phosphate + H+ + NADH | cytosol | 1.1.1.17 | contig00004_171 | -
MAN6PI: Mannose-6-phosphate isomerase | D-Mannose 6-phosphate <=> D-Fructose 6-phosphate | cytosol | 5.3.1.8 | contig00001_504 or contig00005_72 | -
SBTPD: Sorbitol-6-phosphate dehydrogenase | NAD+ + D-Sorbitol 6-phosphate <=> D-Fructose 6-phosphate + H+ + NADH | cytosol | 1.1.1.140 | contig00001_24 | -
XYLI2: Xylose isomerase | D-Glucose <=> D-Fructose | cytosol | 5.3.1.5 | contig00007_82 | -
ALCD19: Alcohol dehydrogenase (glycerol) | D-Glyceraldehyde + H+ + NADH <=> Glycerol + NAD+ | cytosol | 1.1.1.21, 1.1.1.72 | contig00001_42 | -
GLYK: Glycerol kinase | ATP + Glycerol => ADP + Glycerol 3-phosphate + H+ | cytosol | 2.7.1.30 | contig00005_345 | -
G3PT: Glycerol-3-phosphatase | Glycerol 3-phosphate + H2O => Glycerol + Phosphate | cytosol | 3.1.3.2, 3.1.3.21 | contig00005_225 or contig00005_295 | -
ALDD4: Aldehyde dehydrogenase (butanal, NAD) | Butanal + H2O + NAD+ => Butyrate (n-C4:0) + 2 H+ + NADH | cytosol | - | contig00001_810 or contig00001_904 or contig00002_100 | -
BUTCT: Acetyl-CoA:butyrate-CoA transferase | Acetyl-CoA + Butyrate (n-C4:0) => Acetate + Butanoyl-CoA | cytosol | 2.8.3.8 | contig00002_146 or contig00002_147 | -
ALLTAMH: Allantoate amidohydrolase | Allantoate + 2 H2O + 2 H+ => CO2 + 2 Ammonium + (-)-Ureidoglycolate | cytosol | 3.5.3.9 | contig00001_158 | -
ALTRH: Altronate hydrolase | D-Altronate => 2-Dehydro-3-deoxy-D-gluconate + H2O | cytosol | 4.2.1.7 | contig00005_33 | -
DDGLK: 2-dehydro-3-deoxygluconokinase | 2-Dehydro-3-deoxy-D-gluconate + ATP => 2-Dehydro-3-deoxy-D-gluconate 6-phosphate + ADP + H+ | cytosol | 2.7.1.178, 2.7.1.45 | contig00002_202 | -
ARAI: L-arabinose isomerase | L-Arabinose <=> L-Ribulose | cytosol | 5.3.1.4, 5.3.1.5 | contig00002_888 | -
RBK_L1: L-ribulokinase (L-ribulose) | ATP + L-Ribulose => ADP + H+ + L-Ribulose 5-phosphate | cytosol | 2.7.1.16 | contig00002_887 | -
RBP4E: L-ribulose-phosphate 4-epimerase | L-Ribulose 5-phosphate <=> D-Xylulose 5-phosphate | cytosol | 5.1.3.4 | contig00002_886 | -
ARGDr: Arginine deiminase | L-Arginine + H2O => L-Citrulline + Ammonium | cytosol | 3.5.3.6 | contig00003_460 | -
BGLA1: 6-phospho-beta-glucosidase | 6-Phospho-beta-D-glucosyl-(1,4)-D-glucose + H2O => D-Glucose 6-phosphate + D-Glucose | cytosol | - | contig00001_782 or contig00001_925 | -
CDGUNPD: 3,5-cyclic-nucleotide phosphodiesterase | Cyclic diguanosine monophosphate + H2O => 5-Phosphoguanylyl(3->5)guanosine + H+ | cytosol | - | contig00001_229 or contig00001_641 or contig00001_80 or contig00003_419 or contig00005_341 | -
DHEDAA: 2,4-dihydroxyhept-2-ene-1,7-dioic acid aldolase | 2,4-Dihydroxyhept-2-enedioate => Pyruvate + Succinic semialdehyde | cytosol | 4.1.2.52 | - | -
MCITL2: Methylisocitrate lyase | Methylisocitrate <=> Pyruvate + Succinate | cytosol | 4.1.3.30 | contig00002_406 | -
DKGLCNR1: 2,5-diketo-D-gluconate reductase | 2,5-diketo-D-gluconate + H+ + NADPH => 2-Dehydro-L-gulonate + NADP+ | cytosol | - | contig00004_153 | -
2DGULRGx: 2-Dehydro-L-gulonate reductase to gluconate (NADH) | 2-Dehydro-L-gulonate + H+ + NADH => D-Gluconate + NAD+ | cytosol | - | contig00001_391 | -
2DGULRGy: 2-Dehydro-L-gulonate reductase to gluconate (NADPH) | 2-Dehydro-L-gulonate + H+ + NADPH => D-Gluconate + NADP+ | cytosol | - | contig00001_391 | -
2DGULRx: 2-dehydro-L-gulonate reductase (NADH) | 2-Dehydro-L-gulonate + H+ + NADH => L-Idonate + NAD+ | cytosol | - | contig00001_391 | -
IDOND: L-idonate 5-dehydrogenase | 5-Dehydro-D-gluconate + H+ + NADH <=> L-Idonate + NAD+ | cytosol | 1.1.1.264, 1.1.1.366 | contig00001_500 | -
2DGULRy: 2-dehydro-L-gulonate reductase (NADPH) | 2-Dehydro-L-gulonate + H+ + NADPH => L-Idonate + NADP+ | cytosol | - | contig00001_391 | -
DKGLCNR2x: 2,5-diketo-D-gluconate reductase (NADH) | 2,5-diketo-D-gluconate + H+ + NADH => 5-Dehydro-D-gluconate + NAD+ | cytosol | - | contig00001_391 | -
5DGLCNR: 5-dehydro-D-gluconate reductase | 5-Dehydro-D-gluconate + H+ + NADPH => D-Gluconate + NADP+ | cytosol | 1.1.1.69 | contig00001_226 or contig00005_37 | -
IDOND2: L-indonate 5-dehydrogenase (NADP) | 5-Dehydro-D-gluconate + H+ + NADPH => L-Idonate + NADP+ | cytosol | 1.1.1.264 | contig00001_500 | -
DKGLCNR2y: 2,5-diketo-D-gluconate reductase (NADPH) | 2,5-diketo-D-gluconate + H+ + NADPH => 5-Dehydro-D-gluconate + NADP+ | cytosol | 1.1.1.215 | contig00001_391 | -
DRBK: Deoxyribokinase | ATP + Deoxyribose => 2-Deoxy-D-ribose 5-phosphate + ADP + H+ | cytosol | 2.7.1.15 | contig00001_517 | -
DRPA: Deoxyribose-phosphate aldolase | 2-Deoxy-D-ribose 5-phosphate => Acetaldehyde + Glyceraldehyde 3-phosphate | cytosol | 4.1.2.4 | contig00001_861 | -
ALDD2x: Aldehyde dehydrogenase (acetaldehyde, NAD) | Acetaldehyde + H2O + NAD+ => Acetate + 2 H+ + NADH | cytosol | 1.2.1.3, 1.2.1.5 | contig00001_810 or contig00001_904 or contig00002_100 or contig00004_333 | -
TGBPA: Tagatose-bisphosphate aldolase | D-Tagatose 1,6-biphosphate <=> Dihydroxyacetone phosphate + Glyceraldehyde 3-phosphate | cytosol | 4.1.2.40 | - | -
ALKP: Alkaline phosphatase | Dihydroxyacetone phosphate + H2O => Dihydroxyacetone + Phosphate | cytosol | 3.1.3.1, 3.1.3.2 | contig00004_17 or contig00005_333 | -
DHAPT: Dihydroxyacetone phosphotransferase | Dihydroxyacetone + Phosphoenolpyruvate => Dihydroxyacetone phosphate + Pyruvate | cytosol | 2.7.1.121 | contig00001_397 | -
RMPA: Rhamnulose-1-phosphate aldolase | L-Rhamnulose 1-phosphate <=> Dihydroxyacetone phosphate + L-Lactaldehyde | cytosol | 4.1.2.19 | - | -
LCADi: Lactaldehyde dehydrogenase | H2O + L-Lactaldehyde + NAD+ => 2 H+ + L-Lactate + NADH | cytosol | 1.2.1.22 | contig00001_810 or contig00001_904 or contig00002_100 | -
PPM2: Phosphopentomutase 2 (deoxyribose) | 2-Deoxy-D-ribose 1-phosphate <=> 2-Deoxy-D-ribose 5-phosphate | cytosol | 5.4.2.7 | contig00002_340 | -
FFSD: Beta-fructofuranosidase | H2O + Sucrose 6-phosphate => D-Fructose + D-Glucose 6-phosphate | cytosol | 3.2.1.26 | contig00001_729 | -
FRUK: Fructose-1-phosphate kinase | ATP + D-Fructose 1-phosphate => ADP + D-Fructose 1,6-bisphosphate + H+ | cytosol | 2.7.1.56 | contig00003_314 | -
FRULYSK: Fructoselysine Kinase | ATP + Fructoselysine => ADP + Fructoselysine Phosphate + H+ | cytosol | - | contig00001_162 | -
GALS3: A-galactosidase (melibiose) | H2O + Melibiose => D-Galactose + D-Glucose | cytosol | 3.2.1.22 | contig00002_1038 or contig00002_66 | -
GALKr: Galactokinase | ATP + D-Galactose <=> ADP + Alpha-D-Galactose 1-phosphate + H+ | cytosol | 2.7.1.6 | contig00001_745 | -
GLTPD: Galactitol-1-phosphate dehydrogenase | Galactitol 1-phosphate + NAD+ <=> H+ + NADH + D-Tagatose 6-phosphate | cytosol | 1.1.1.251 | contig00005_39 | -
PFK_2: Phosphofructokinase | ATP + D-Tagatose 6-phosphate => ADP + H+ + D-Tagatose 1,6-biphosphate | cytosol | 2.7.1.11, 2.7.1.144, 2.7.1.56 | contig00002_927 | -
GUI1: Glucuronate isomerase (D-glucuronate) | D-Glucuronate <=> D-Fructuronate | cytosol | 5.3.1.12 | contig00005_42 | -
MANAO: Mannonate oxidoreductase | D-Mannonate + NAD+ <=> D-Fructuronate + H+ + NADH | cytosol | 1.1.1.57 | - | -
GUI2: Glucuronate isomerase (D-galacturonate) | D-Galacturonate <=> D-Tagaturonate | cytosol | 5.3.1.12 | contig00005_42 | -
TAGURr: Tagaturonate reductase | D-Altronate + NAD+ <=> H+ + NADH + D-Tagaturonate | cytosol | 1.1.1.58 | contig00005_34 | -
HADPCOADH3: 3-hydroxyadipyl-CoA dehydrogenase (NAD+) | (3S)-3-Hydroxyadipyl-CoA + NAD+ <=> H+ + NADH + 3-Oxoadipyl-CoA | cytosol | 1.1.1.157, 1.1.1.35 | - | -
HPYRRx: Hydroxypyruvate reductase (NADH) | H+ + Hydroxypyruvate + NADH => (R)-Glycerate + NAD+ | cytosol | 1.1.1.26, 1.1.1.29, 1.1.1.81 | contig00001_391 or contig00002_23 | -
HPYRRy: Hydroxypyruvate reductase (NADPH) | H+ + Hydroxypyruvate + NADPH => (R)-Glycerate + NADP+ | cytosol | 1.1.1.79, 1.1.1.81 | contig00001_391 | -
HXCT: Acetyl-CoA:hexanoate-CoA transferase | Acetyl-CoA + Hexanoate (n-C6:0) => Acetate + Hexanoyl-CoA (n-C6:0CoA) | cytosol | 2.8.3.8 | contig00002_146 or contig00002_147 | -
LACZ: B-galactosidase | H2O + Lactose => D-Galactose + D-Glucose | cytosol | 3.2.1.108, 3.2.1.23 | contig00001_331 or contig00006_157 or contig00026_1 | -
LACZpp: B-galactosidase | H2O + Lactose => D-Galactose + D-Glucose | periplasm | 3.2.1.108, 3.2.1.23 | - | -
MALDDH: Malate decarboxylating oxidoreductase (decarboxylating) | D-Malate + NAD+ => CO2 + NADH + Pyruvate | cytosol | 1.1.1.83 | contig00004_170 | -
MBCOAi: 3-Methylbutanoyl-CoA:(acceptor) 2,3-oxidoreductase | FAD + Isovaleryl-CoA <=> 3-Methylbut-2-enoyl-CoA + FADH2 | cytosol | 1.3.8.4, 1.3.8.7, 1.3.99.10 | - | -
MLTG5: Maltodextrin glucosidase (maltoheptaose) | H2O + Maltoheptaose => D-Glucose + Maltohexaose | cytosol | 3.2.1.20 | contig00001_379 or contig00001_385 | -
MLTG4: Maltodextrin glucosidase (maltohexaose) | H2O + Maltohexaose => D-Glucose + Maltopentaose | cytosol | 3.2.1.20 | contig00001_379 or contig00001_385 | -
MLTG3: Maltodextrin glucosidase (maltopentaose) | H2O + Maltopentaose => D-Glucose + Maltotetraose | cytosol | 3.2.1.20, 3.2.1.74 | contig00001_379 or contig00001_385 | -
MLTG2: Maltodextrin glucosidase (maltotetraose) | H2O + Maltotetraose => D-Glucose + Maltotriose | cytosol | - | contig00001_379 or contig00001_385 | -
MLTG1: Maltodextrin glucosidase (maltotriose) | H2O + Maltotriose => D-Glucose + Maltose | cytosol | 3.2.1.20 | contig00001_379 or contig00001_385 | -
MMCD: Methylmalonyl-CoA decarboxylase | H+ + (S)-Methylmalonyl-CoA => CO2 + Propanoyl-CoA | cytosol | 4.1.1.41, 4.1.1.9 | - | -
MCITS: 2-methylcitrate synthase | H2O + Oxaloacetate + Propanoyl-CoA => 2-Methylcitrate + CoA + H+ | cytosol | 2.3.3.5 | contig00002_408 | -
PTA2: Phosphate acetyltransferase | Phosphate + Propanoyl-CoA => CoA + Propanoyl phosphate | cytosol | 2.3.1.222, 2.3.1.8 | contig00001_694 | -
PPAKr: Propionate kinase | ADP + Propanoyl phosphate <=> ATP + Propionate (n-C3:0) | cytosol | 2.7.2.15 | contig00002_957 | -
MNNH: D-mannonate hydrolyase | D-Mannonate => 2-Dehydro-3-deoxy-D-gluconate + H2O | cytosol | 4.2.1.8 | contig00005_38 | -
PGLYCP: Phosphoglycolate phosphatase | 2-Phosphoglycolate + H2O => Glycolate + Phosphate | cytosol | 3.1.3.18 | contig00001_420 or contig00005_350 | -
PMANM: Phosphomannomutase | D-Mannose 1-phosphate <=> D-Mannose 6-phosphate | cytosol | 5.4.2.8 | contig00005_343 | -
MN6PP: Mannose 6-phosphate phosphatase | H2O + D-Mannose 6-phosphate => D-Mannose + Phosphate | cytosol | - | contig00005_225 or contig00005_295 | -
HEX4: Hexokinase (D-mannose:ATP) | ATP + D-Mannose => ADP + H+ + D-Mannose 6-phosphate | cytosol | 2.7.1.1, 2.7.1.7 | - | -
PPDD: Propanediol dehydratase | (S)-Propane-1,2-diol => H2O + Propanal | cytosol | 4.2.1.28 | - | -
PPM: Phosphopentomutase | Alpha-D-Ribose 1-phosphate <=> Alpha-D-Ribose 5-phosphate | cytosol | 5.4.2.2, 5.4.2.7 | contig00002_340 | -
R5PP: Ribose 5-phosphate phosphatase | H2O + Alpha-D-Ribose 5-phosphate => Phosphate + D-Ribose | cytosol | - | contig00005_225 or contig00005_295 | -
RBK: Ribokinase | ATP + D-Ribose => ADP + H+ + Alpha-D-Ribose 5-phosphate | cytosol | 2.7.1.15 | contig00001_517 | -
RMI: L-rhamnose isomerase | L-Rhamnose <=> L-Rhamnulose | cytosol | 5.3.1.14 | contig00001_20 | -
RMK: Rhamnulokinase | ATP + L-Rhamnulose => ADP + H+ + L-Rhamnulose 1-phosphate | cytosol | 2.7.1.5 | contig00001_22 | -
RU5PP: Ribulose-5-Phosphate Phosphatase | H2O + D-Ribulose 5-phosphate => Phosphate + D-Ribulose | cytosol | - | - | -
SUCR: Sucrose hydrolyzing enzyme | H2O + Sucrose => D-Fructose + D-Glucose | cytosol | 2.4.1.10, 2.4.1.4, 2.4.1.9, 3.2.1.10, 3.2.1.20, 3.2.1.26, 3.2.1.48 | contig00001_379 | -
TRE6PH: Trehalose-6-phosphate hydrolase | H2O + Alpha,alpha'-Trehalose 6-phosphate => D-Glucose 6-phosphate + D-Glucose | cytosol | 3.2.1.122, 3.2.1.93 | contig00004_294 or contig00006_92 | -
UDPG4E: UDPglucose 4-epimerase | UDPglucose <=> UDPgalactose | cytosol | 5.1.3.2 | contig00001_302 or contig00001_353 or contig00001_813 or contig00002_156 | -
XYLI1: Xylose isomerase | D-Xylose <=> D-Xylulose | cytosol | 5.3.1.5 | contig00007_82 | -
XYLK: Xylulokinase | ATP + D-Xylulose => ADP + H+ + D-Xylulose 5-phosphate | cytosol | 2.7.1.17 | contig00002_22 or contig00007_81 | -